One subsystem of KBase model GCF_001189295.1, a genome-scale metabolic model of Chondromyces crocatus: 58 reactions and 40 genes.
The model file names no subsystems; reactions are grouped by the subsystem or pathway that their identifiers have in BiGG, VMH, KEGG or MetaCyc, so a group may be only a fragment of its pathway.

1. ATP:CMP phosphotransferase, EC 2.7.4.14, 2.7.4.25
   ATP + CMP + H+ <=> ADP + CDP  (cytosol)
   Genes: CMC5_RS33810

2. 2'-Deoxycytidine diphosphate:oxidized-thioredoxin 2'-oxidoreductase, EC 1.17.4.1
   CDP + trdrd => H2O + dCDP + trdox  (cytosol)
   Genes: CMC5_RS12235 or CMC5_RS12230

3. ATP:dCDP phosphotransferase, EC 2.7.4.6
   ATP + dCDP <=> ADP + dCTP  (cytosol)
   Genes: CMC5_RS27705

4. dCTP:cytidine 5'-phosphotransferase, EC 2.7.1.48
   dCTP + Cytidine <=> CMP + H+ + dCDP  (cytosol)
   Genes: CMC5_RS20730

5. ATP:dCMP phosphotransferase, EC 2.7.4.14, 2.7.4.25
   ATP + H+ + dCMP <=> ADP + dCDP  (cytosol)
   Genes: CMC5_RS33810

6. dCTP:uridine 5'-phosphotransferase, EC 2.7.1.48
   Uridine + dCTP <=> H+ + UMP + dCDP  (cytosol)
   Genes: CMC5_RS20730

7. dATP:uridine 5'-phosphotransferase, EC 2.7.1.48
   dATP + Uridine <=> H+ + UMP + dADP  (cytosol)
   Genes: CMC5_RS20730

8. dTTP:uridine 5'-phosphotransferase, EC 2.7.1.48
   Uridine + TTP <=> H+ + UMP + dTDP  (cytosol)
   Genes: CMC5_RS20730

9. Uridine 5'-monophosphate phosphohydrolase, EC 3.1.3.5
   H2O + UMP => Phosphate + Uridine  (cytosol)
   Genes: CMC5_RS43270 and CMC5_RS35820 and CMC5_RS16135 and CMC5_RS02425

10. UTP:uridine 5'-phosphotransferase, EC 2.7.1.48
   UTP + Uridine <=> UDP + H+ + UMP  (cytosol)
   Genes: CMC5_RS20730

11. dGTP:uridine 5'-phosphotransferase, EC 2.7.1.48
   dGTP + Uridine <=> H+ + UMP + dGDP  (cytosol)
   Genes: CMC5_RS20730

12. GTP:uridine 5'-phosphotransferase, EC 2.7.1.48
   GTP + Uridine <=> GDP + H+ + UMP  (cytosol)
   Genes: CMC5_RS20730

13. ATP:uridine 5'-phosphotransferase, EC 2.7.1.48
   ATP + Uridine <=> ADP + H+ + UMP  (cytosol)
   Genes: CMC5_RS20730

14. dUTP:uridine 5'-phosphotransferase, EC 2.7.1.48
   Uridine + dUTP <=> H+ + UMP + dUDP  (cytosol)
   Genes: CMC5_RS20730

15. ITP:uridine 5'-phosphotransferase, EC 2.7.1.48
   ITP + Uridine <=> H+ + IDP + UMP  (cytosol)
   Genes: CMC5_RS20730

16. ITP:cytidine 5'-phosphotransferase, EC 2.7.1.48
   ITP + Cytidine <=> CMP + H+ + IDP  (cytosol)
   Genes: CMC5_RS33810

17. UDP-glucose glucophosphohydrolase, EC 3.6.1.45, 3.6.1.8, 3.6.1.9
   2 H+ + Glucose-1-phosphate + UMP => H2O + UDP-glucose  (cytosol)

18. dUTP:cytidine 5'-phosphotransferase, EC 2.7.1.48
   dUTP + Cytidine <=> CMP + H+ + dUDP  (cytosol)
   Genes: CMC5_RS20730

19. ATP:dUDP phosphotransferase, EC 2.7.4.6
   ATP + dUDP <=> ADP + dUTP  (cytosol)
   Genes: CMC5_RS27705

20. dUTP nucleotidohydrolase, EC 3.6.1.19, 3.6.1.23
   H2O + dUTP => PPi + 2 H+ + dUMP  (cytosol)
   Genes: CMC5_RS20475

21. ATP:deoxyuridine 5'-phosphotransferase, EC 2.7.1.21
   ATP + Deoxyuridine <=> ADP + H+ + dUMP  (cytosol)
   Genes: CMC5_RS03680

22. 2'-Deoxyuridine 5'-monophosphate phosphohydrolase, EC 3.1.3.5
   H2O + dUMP => Phosphate + Deoxyuridine  (cytosol)
   Genes: (CMC5_RS43270 and CMC5_RS02425 and CMC5_RS16135 and CMC5_RS35820) or (CMC5_RS34955 and CMC5_RS21290)

23. deoxyuridine:orthophosphate 2-deoxy-D-ribosyltransferase, EC 2.4.2.1, 2.4.2.23, 2.4.2.3
   Phosphate + Deoxyuridine <=> Uracil + deoxyribose-1-phosphate  (cytosol)
   Genes: CMC5_RS36110 or CMC5_RS19200

24. uracil hydro-lyase (adding D-ribose 5-phosphate;pseudouridine-5'-phosphate-forming), EC 3.2.-.-, 4.2.1.70
   Uracil + ribose-5-phosphate => H2O + Pseudouridine 5'-phosphate  (cytosol)
   Genes: (CMC5_RS25740 and CMC5_RS04370) or (CMC5_RS00055 and CMC5_RS20155 and CMC5_RS24850 and CMC5_RS36420 and CMC5_RS23770)

25. UMP:diphosphate phospho-alpha-D-ribosyltransferase, EC 2.4.2.9
   Uracil + PRPP => PPi + H+ + UMP  (cytosol)
   Genes: CMC5_RS19355 and CMC5_RS20225

26. Uridine:phosphate alpha-D-ribosyltransferase, EC 2.4.2.2, 2.4.2.3
   Phosphate + Uridine <=> Uracil + Ribose 1-phosphate  (cytosol)
   Genes: CMC5_RS19200

27. 5,6-Dihydrouracil:NADP+ oxidoreductase, EC 1.3.1.2
   NADP + Hydrouracil <=> NADPH + H+ + Uracil  (cytosol)
   Genes: CMC5_RS35065

28. Cytidine:orthophosphate alpha-D-ribosyltransferase, EC 2.4.2.2
   Phosphate + Cytidine <=> Cytosine + Ribose 1-phosphate  (cytosol)
   Genes: CMC5_RS19200

29. 5,10-Methylenetetrahydrofolate:dUMP C-methyltransferase, EC 2.1.1.45
   5-10-Methylenetetrahydrofolate + dUMP => dTMP + Dihydrofolate  (cytosol)

30. Thymidylate 5'-phosphohydrolase, EC 3.1.3.35, 3.1.3.5
   H2O + dTMP => Phosphate + Thymidine  (cytosol)
   Genes: CMC5_RS43270 and CMC5_RS35820 and CMC5_RS16135 and CMC5_RS02425

31. ATP:thymidine 5'-phosphotransferase, EC 2.7.1.21
   ATP + Thymidine <=> ADP + H+ + dTMP  (cytosol)
   Genes: CMC5_RS03680

32. ATP:dTMP phosphotransferase, EC 2.7.4.12, 2.7.4.13, 2.7.4.9
   ATP + H+ + dTMP <=> ADP + dTDP  (cytosol)
   Genes: CMC5_RS09180

33. dTTP:cytidine 5'-phosphotransferase, EC 2.7.1.48
   TTP + Cytidine <=> CMP + H+ + dTDP  (cytosol)
   Genes: CMC5_RS20730

34. ATP:dTDP phosphotransferase, EC 2.7.4.6
   ATP + dTDP <=> ADP + TTP  (cytosol)
   Genes: CMC5_RS27705

35. dGTP:cytidine 5'-phosphotransferase, EC 2.7.1.48
   dGTP + Cytidine <=> CMP + H+ + dGDP  (cytosol)
   Genes: CMC5_RS20730

36. dATP:cytidine 5'-phosphotransferase, EC 2.7.1.48
   dATP + Cytidine <=> CMP + H+ + dADP  (cytosol)
   Genes: CMC5_RS20730

37. NADPH:oxidized-thioredoxin oxidoreductase, EC 1.6.4.5, 1.8.1.9
   NADPH + H+ + trdox <=> NADP + trdrd  (cytosol)
   Genes: CMC5_RS38580 and CMC5_RS21780 and CMC5_RS02125 and CMC5_RS29450

38. 2'-Deoxyuridine 5'-diphosphate:oxidized-thioredoxin 2'-oxidoreductase, EC 1.17.4.1
   UDP + trdrd => H2O + dUDP + trdox  (cytosol)
   Genes: CMC5_RS12235 or CMC5_RS12230

39. ATP:CDP phosphotransferase, EC 2.7.4.6
   ATP + CDP <=> ADP + CTP  (cytosol)
   Genes: CMC5_RS27705

40. UTP:ammonia ligase(ADP-forming), EC 6.3.4.2
   ATP + NH3 + UTP <=> ADP + Phosphate + CTP + 2 H+  (cytosol)
   Genes: CMC5_RS37295

41. 2'-Deoxycytidine 5'-monophosphate phosphohydrolase, EC 3.1.3.-, 3.1.3.5
   H2O + dCMP => Phosphate + Deoxycytidine  (cytosol)
   Genes: CMC5_RS43270 and CMC5_RS02425 and CMC5_RS16135 and CMC5_RS35820

42. Deoxycytidine aminohydrolase, EC 3.5.4.14, 3.5.4.5
   H2O + H+ + Deoxycytidine => NH3 + Deoxyuridine  (cytosol)
   Genes: CMC5_RS36115

43. dCMP aminohydrolase, EC 3.5.4.12
   H2O + H+ + dCMP => NH3 + dUMP  (cytosol)
   Genes: CMC5_RS40805

44. Orotidine-5'-phosphate:diphosphate phospho-alpha-D-ribosyl-transferase, EC 2.4.2.10
   PRPP + Orotate => PPi + H+ + Orotidylic acid  (cytosol)
   Genes: CMC5_RS06425

45. orotidine-5'-phosphate carboxy-lyase (UMP-forming), EC 4.1.1.23
   H+ + Orotidylic acid => CO2 + UMP  (cytosol)
   Genes: CMC5_RS22860

46. (S)-Dihydroorotate amidohydrolase, EC 3.5.2.3
   H2O + S-Dihydroorotate <=> H+ + N-Carbamoyl-L-aspartate  (cytosol)
   Genes: CMC5_RS25655

47. Cytidine-5'-monophosphate phosphohydrolase, EC 3.1.3.5, 3.1.3.91
   H2O + CMP => Phosphate + Cytidine  (cytosol)
   Genes: CMC5_RS43270 and CMC5_RS16135 and CMC5_RS35820 and CMC5_RS02425

48. GTP:cytidine 5'-phosphotransferase, EC 2.7.1.-, 2.7.1.48
   GTP + Cytidine <=> GDP + CMP + H+  (cytosol)
   Genes: CMC5_RS20730

49. ATP:cytidine 5'-phosphotransferase, EC 2.7.1.-, 2.7.1.213, 2.7.1.48
   ATP + Cytidine <=> ADP + CMP + H+  (cytosol)
   Genes: CMC5_RS20730

50. UTP:cytidine 5'-phosphotransferase, EC 2.7.1.48
   UTP + Cytidine <=> UDP + CMP + H+  (cytosol)
   Genes: CMC5_RS20730

51. Cytidine aminohydrolase, EC 3.5.4.5
   H2O + H+ + Cytidine => NH3 + Uridine  (cytosol)
   Genes: CMC5_RS36115

52. hydrogen-carbonate:L-glutamine amido-ligase (ADP-forming, carbamate-phosphorylating), EC 6.3.5.5
   H2O + 2 ATP + L-Glutamine + H2CO3 => 2 ADP + Phosphate + L-Glutamate + 2 H+ + Carbamoylphosphate  (cytosol)
   Genes: CMC5_RS19005 and CMC5_RS19000

53. Carbamoyl-phosphate:L-aspartate carbamoyltransferase, EC 2.1.3.2
   L-Aspartate + Carbamoylphosphate => Phosphate + H+ + N-Carbamoyl-L-aspartate  (cytosol)
   Genes: CMC5_RS20230

54. 5,6-Dihydrouracil amidohydrolase, EC 3.5.2.2
   H2O + Hydrouracil => H+ + 3-Ureidopropanoate  (cytosol)
   Genes: CMC5_RS35075

55. 5,6-Dihydrothymine:NADP+ oxidoreductase, EC 1.3.1.2
   NADP + Dihydrothymine <=> NADPH + H+ + Thymine  (cytosol)
   Genes: CMC5_RS35065

56. 5,6-Dihydrothymine amidohydrolase, EC 3.5.2.2
   H2O + Dihydrothymine => H+ + 3-Ureidoisobutyrate  (cytosol)
   Genes: CMC5_RS35075

57. ATP:UDP phosphotransferase, EC 2.7.4.6
   ATP + UDP <=> ADP + UTP  (cytosol)
   Genes: CMC5_RS27705

58. UTP:L-glutamine amido-ligase (ADP-forming), EC 6.3.4.2
   H2O + ATP + L-Glutamine + UTP => ADP + Phosphate + L-Glutamate + CTP + 2 H+  (cytosol)
   Genes: CMC5_RS37295

Subsystem: Pyrimidine metabolism